One subsystem of AGORA2 Salmonella enterica subsp enterica serovar Agona str 50 E 08, a genome-scale metabolic model of Salmonella enterica subsp enterica serovar Agona str 50 E 08, version 2.01: 3 reactions and 4 genes.

1. Se-Adenosylselenohomocysteine Hydrolase, EC 3.3.1.1
   H2O + Se-Adenosylselenohomocysteine => Adenosine + Selenohomocysteine  (cytosol)
   Genes: WP_001007164.1

2. Selenophosphate Synthase, EC 2.7.9.3
   ATP + H2O + Selenide => AMP + phosphate + Selenophosphate  (cytosol)
   Genes: SA50_RS11965 or WP_000434528.1

3. selenocysteine synthase, EC 2.9.1.1
   Selenophosphate + L-Seryl-tRNA(Sec) => H+ + phosphate + L-Selenocysteinyl-tRNA(Sec)  (cytosol)
   Genes: WP_000933973.1

Subsystem: Selenoamino acid metabolism